Glycerophospholipid metabolism in Enterococcus faecalis
Subsystem of 657310.3 (emmamglass/PATHGENN), a genome-scale metabolic model of Enterococcus faecalis. It holds 13 reactions and 19 genes.
The model file names no subsystems; reactions are grouped by the subsystem or pathway that their identifiers have in BiGG, VMH, KEGG or MetaCyc, so a group may be only a fragment of its pathway.
Identifiers like mah:MEALZ_1687 are KEGG genes, often of other species, which seem to stand in for this genome's matching genes.

1. Phosphatidylethanolamine phosphatidohydrolase, EC 3.1.4.4
   Phosphatidylethanolamine + H2O <=> 1,2-diacyl-sn-glycerol 3-phosphate + H+ + Aminoethanol  (cytosol)
   Genes: mah:MEALZ_1687

2. Ethanolamine Ammonia-Lyase (Acetaldehyde-Forming), EC 4.3.1.7
   Aminoethanol => NH3 + Acetaldehyde  (cytosol)
   Genes: efa:EF1627 or efa:EF1629 or efl:EF62_2011

3. Phosphatidylcholine phosphatidohydrolase, EC 3.1.4.4
   Lecithin + H2O <=> Choline + H+ + 1,2-diacyl-sn-glycerol 3-phosphate  (cytosol)
   Genes: mah:MEALZ_1687

4. CTP:phosphatidate cytidyltransferase, EC 2.7.7.41
   CTP + 1,2-diacyl-sn-glycerol 3-phosphate <=> CDP-diacylglycerol + PPi  (cytosol)
   Genes: efa:EF2494

5. CDPdiacylglycerol:sn-glycerol-3-phosphate 3-phosphatidyltransferase, EC 2.7.8.5
   Glycerol-3-phosphate + CDP-diacylglycerol <=> CMP + H+ + Phosphatidylglycerophosphate  (cytosol)
   Genes: efa:EF3148

6. Phosphatidylglycerophosphate phosphohydrolase, EC 3.1.3.27
   Phosphatidylglycerophosphate + H2O <=> Phosphate + Phosphatidylglycerol  (cytosol)
   Genes: bpu:BPUM_2891

7. cardiolipin synthase, EC 2.7.8.-
   2 Phosphatidylglycerol <=> Cardiolipin + Glycerol  (cytosol)
   Genes: efl:EF62_1990 or efa:EF0631 or anr:Ana3638_18280

8. Glycerophosphodiester phosphodiesterase (Glycerophosphoethanolamine), EC 3.1.4.2, 3.1.4.46
   Glycerophosphoethanolamine + H2O => H+ + Glycerol-3-phosphate + Aminoethanol  (cytosol)
   Genes: ene:ENT_12530 or ene:ENT_23250 or euz:DVS28_a5011 or efa:EF0779 or efq:DR75_1000

9. 1.1.1.8-RXN, EC 1.1.1.94
   NAD + Glycerol-3-phosphate <=> NADH + H+ + Glycerone-phosphate  (cytosol)
   Genes: efa:EF1747

10. Glycerol-3-Phosphate Dehydrogenase (Nad(P)+)-(Nadp), EC 1.1.1.94
   NADP + Glycerol-3-phosphate <=> NADPH + H+ + Glycerone-phosphate  (cytosol)
   Genes: efa:EF1747

11. CTP:sn-glycerol-3-phosphate cytidylyltransferase, EC 2.7.7.39
   CTP + Glycerol-3-phosphate <=> CDPglycerol + PPi  (cytosol)
   Genes: efq:DR75_1005 or efa:EF1175

12. Glycerol-3-Phosphate Oxidase, EC 1.1.3.21
   O2 + Glycerol-3-phosphate => H2O2 + Glycerone-phosphate  (cytosol)
   Genes: ene:ENT_12730

13. Sn-Glycero-3-Phosphocholine Glycerophosphohydrolase, EC 3.1.4.2, 3.1.4.46
   Glycerophosphocholine + H2O => H+ + Glycerol-3-phosphate + Choline  (cytosol)
   Genes: ene:ENT_12530 or ene:ENT_23250 or euz:DVS28_a5011 or efa:EF0779 or efq:DR75_1000

Genes: mah:MEALZ_1687, efa:EF2494, efa:EF1747, efq:DR75_1005, efa:EF1175, efl:EF62_1990, efa:EF0631, anr:Ana3638_18280, bpu:BPUM_2891, efa:EF1627, efa:EF1629, efl:EF62_2011, ene:ENT_12530, ene:ENT_23250, euz:DVS28_a5011, efa:EF0779, efq:DR75_1000, efa:EF3148, ene:ENT_12730